# Biosynthesis of nucleotide sugars - Tropicibacter oceani
KEGG pathway try01250
Organism: Tropicibacter oceani (Prokaryotes > Bacteria > Alphaproteobacteria > Tropicibacter)
Genes are placed on KEGG's reference pathway by orthology. The organism may not use every step.
Class: Pathway map

## UDP-MurNAc biosynthesis, Fru-6P => UDP-MurNAc (module M00995, complete in this genome)
1. D-Fructose 6-phosphate => D-Glucosamine 6-phosphate. L-Glutamine + D-Fructose 6-phosphate <=> L-Glutamate + D-Glucosamine 6-phosphate (R00768, EC 2.6.1.16). Catalysed by glutamine---fructose-6-phosphate transaminase (isomerizing): glmS (QF118_11350).
2. D-Glucosamine 6-phosphate => alpha-D-Glucosamine 1-phosphate. alpha-D-Glucosamine 1-phosphate <=> D-Glucosamine 6-phosphate (R02060, EC 5.4.2.10). Catalysed by phosphoglucosamine mutase: glmM (QF118_09875).
3. alpha-D-Glucosamine 1-phosphate => N-Acetyl-alpha-D-glucosamine 1-phosphate. Acetyl-CoA + alpha-D-Glucosamine 1-phosphate <=> CoA + N-Acetyl-alpha-D-glucosamine 1-phosphate (R05332, EC 2.3.1.157). Catalysed by bifunctional UDP-N-acetylglucosamine pyrophosphorylase / glucosamine-1-phosphate N-acetyltransferase: glmU (QF118_11355).
4. N-Acetyl-alpha-D-glucosamine 1-phosphate => UDP-N-acetyl-alpha-D-glucosamine. UTP + N-Acetyl-alpha-D-glucosamine 1-phosphate <=> Diphosphate + UDP-N-acetyl-alpha-D-glucosamine (R00416, EC 2.7.7.23). Catalysed by bifunctional UDP-N-acetylglucosamine pyrophosphorylase / glucosamine-1-phosphate N-acetyltransferase: glmU.
5. UDP-N-acetyl-alpha-D-glucosamine => UDP-N-acetyl-3-(1-carboxyvinyl)-D-glucosamine. Phosphoenolpyruvate + UDP-N-acetyl-alpha-D-glucosamine <=> UDP-N-acetyl-3-(1-carboxyvinyl)-D-glucosamine + Orthophosphate (R00660, EC 2.5.1.7). Catalysed by UDP-N-acetylglucosamine 1-carboxyvinyltransferase: murA (QF118_16300).
6. UDP-N-acetyl-3-(1-carboxyvinyl)-D-glucosamine => UDP-N-acetylmuramate. UDP-N-acetylmuramate + NAD+ <=> UDP-N-acetyl-3-(1-carboxyvinyl)-D-glucosamine + NADH + H+ (R03191, EC 1.3.1.98). Catalysed by UDP-N-acetylmuramate dehydrogenase: murB (QF118_15430). Alternatively: UDP-N-acetylmuramate + NADP+ <=> UDP-N-acetyl-3-(1-carboxyvinyl)-D-glucosamine + NADPH + H+ (R03192, EC 1.3.1.98). Catalysed by UDP-N-acetylmuramate dehydrogenase: murB.

## dTDP-L-Rha biosynthesis, Glc-1P => dTDP-L-Rha (module M00793, complete in this genome)
1. D-Glucose 1-phosphate => dTDP-glucose. dTTP + D-Glucose 1-phosphate <=> Diphosphate + dTDP-glucose (R02328, EC 2.7.7.24). Catalysed by glucose-1-phosphate thymidylyltransferase: rfbA (QF118_19710).
2. dTDP-glucose => dTDP-4-oxo-6-deoxy-D-glucose. dTDP-glucose <=> dTDP-4-oxo-6-deoxy-D-glucose + H2O (R06513, EC 4.2.1.46). Catalysed by dTDP-glucose 4,6-dehydratase: rfbB (QF118_19720).
3. dTDP-4-oxo-6-deoxy-D-glucose <=> dTDP-4-dehydro-beta-L-rhamnose (R06514, EC 5.1.3.13). Catalysed by dTDP-4-dehydrorhamnose 3,5-epimerase: rfbC (QF118_19725).
4. dTDP-4-dehydro-beta-L-rhamnose => dTDP-L-rhamnose. dTDP-L-rhamnose + NADP+ <=> dTDP-4-dehydro-beta-L-rhamnose + NADPH + H+ (R02777, EC 1.1.1.133). Catalysed by dTDP-4-dehydrorhamnose reductase: rfbD (QF118_19715).

## UDP-Glc biosynthesis, Glc => UDP-Glc (module M00549, complete in this genome)
1. alpha-D-Glucose => alpha-D-Glucose 6-phosphate. ATP + alpha-D-Glucose <=> ADP + alpha-D-Glucose 6-phosphate (R01786, EC 2.7.1.2). Catalysed by glucokinase: QF118_14000.
2. alpha-D-Glucose 6-phosphate => D-Glucose 1-phosphate. D-Glucose 1-phosphate <=> alpha-D-Glucose 6-phosphate (R00959, EC 5.4.2.2). Catalysed by phosphoglucomutase: QF118_14005.
3. D-Glucose 1-phosphate => UDP-glucose. UTP + D-Glucose 1-phosphate <=> Diphosphate + UDP-glucose (R00289, EC 2.7.7.9). Catalysed by UTP--glucose-1-phosphate uridylyltransferase: galU (QF118_02240).

## GDP-Man biosynthesis, Fru-6P => GDP-Man (module M01000, complete in this genome)
1. D-Fructose 6-phosphate <=> D-Mannose 6-phosphate. D-Mannose 6-phosphate <=> D-Fructose 6-phosphate (R00772, EC 5.3.1.8). Catalysed by mannose-1-phosphate guanylyltransferase / mannose-6-phosphate isomerase: QF118_01750, QF118_02840.
2. D-Mannose 6-phosphate <=> D-Mannose 1-phosphate (R01818, EC 5.4.2.8). Catalysed by phosphomannomutase: QF118_02830.
3. D-Mannose 1-phosphate => GDP-mannose. GTP + D-Mannose 1-phosphate <=> Diphosphate + GDP-mannose (R00885, EC 2.7.7.13). Catalysed by mannose-1-phosphate guanylyltransferase / mannose-6-phosphate isomerase: QF118_01750, QF118_02840.

## UDP-GlcA/GalA biosynthesis, UDP-Glc => UDP-GlcA => UDP-GalA (module M00999, complete in this genome)
1. UDP-glucose => UDP-glucuronate. UDP-glucose + H2O + 2 NAD+ <=> UDP-glucuronate + 2 NADH + 2 H+ (R00286, EC 1.1.1.22). Catalysed by UDPglucose 6-dehydrogenase: QF118_02705, QF118_02810.
2. UDP-glucuronate <=> UDP-D-galacturonate (R01385, EC 5.1.3.6). Catalysed by UDP-glucuronate 4-epimerase: QF118_02805.

## UDP-Galf biosynthesis, UDP-Glc => UDP-Galf (module M01004, complete in this genome)
1. UDP-glucose <=> UDP-alpha-D-galactose (R00291, EC 5.1.3.2). Catalysed by UDP-glucose 4-epimerase: galE (QF118_02245).
2. UDP-alpha-D-galactose <=> UDP-alpha-D-galactofuranose (R00505, EC 5.4.99.9). Catalysed by UDP-galactopyranose mutase: QF118_19635.

## CMP-KDO biosynthesis, ribulose-5P => CMP-KDO (module M00063, partly present)
1. D-Ribulose 5-phosphate => D-Arabinose 5-phosphate. D-Arabinose 5-phosphate <=> D-Ribulose 5-phosphate (R01530, EC 5.3.1.13). Catalysed by arabinose-5-phosphate isomerase: QF118_02815.
2. D-Arabinose 5-phosphate => 3-Deoxy-D-manno-octulosonate 8-phosphate. 3-Deoxy-D-manno-octulosonate 8-phosphate + Orthophosphate <=> Phosphoenolpyruvate + D-Arabinose 5-phosphate + H2O (R03254, EC 2.5.1.55). Catalysed by 2-dehydro-3-deoxyphosphooctonate aldolase (KDO 8-P synthase): kdsA (QF118_02825).
3. 3-Deoxy-D-manno-octulosonate 8-phosphate => 3-Deoxy-D-manno-octulosonate. Reaction R03350. No gene is listed for this step.
4. 3-Deoxy-D-manno-octulosonate => CMP-3-deoxy-D-manno-octulosonate. CTP + 3-Deoxy-D-manno-octulosonate <=> Diphosphate + CMP-3-deoxy-D-manno-octulosonate (R03351, EC 2.7.7.38). Catalysed by 3-deoxy-manno-octulosonate cytidylyltransferase (CMP-KDO synthetase): QF118_02820.

## UDP-MurNAc biosynthesis, anhMurNAc => UDP-MurNAc (module M00996, partly present)
1. 1,6-Anhydro-N-acetyl-beta-muramate => N-Acetylmuramic acid 6-phosphate. ATP + 1,6-Anhydro-N-acetyl-beta-muramate + H2O <=> ADP + N-Acetylmuramic acid 6-phosphate (R12755, EC 2.7.1.170). Catalysed by anhydro-N-acetylmuramic acid kinase: QF118_11330.
2. N-Acetylmuramic acid 6-phosphate => N-Acetylmuramate. Reaction R11785. No gene is listed for this step.
3. N-Acetylmuramate => N-Acetylmuramic acid alpha-1-phosphate. N-Acetylmuramate + ATP <=> N-Acetylmuramic acid alpha-1-phosphate + ADP (R11024, EC 2.7.1.221). Catalysed by N-acetylmuramate 1-kinase: QF118_03120.
4. N-Acetylmuramic acid alpha-1-phosphate => UDP-N-acetylmuramate. N-Acetylmuramic acid alpha-1-phosphate + UTP <=> UDP-N-acetylmuramate + Diphosphate (R11025, EC 2.7.7.99). Catalysed by N-acetyl-alpha-D-muramate 1-phosphate uridylyltransferase: QF118_03125.

## Further reactions
* D-Glucose 1-phosphate => ADP-glucose. ATP + D-Glucose 1-phosphate <=> Diphosphate + ADP-glucose (R00948, EC 2.7.7.27). Catalysed by glucose-1-phosphate adenylyltransferase: glgC (QF118_19315).
* GDP-mannose => GDP-D-mannuronate. GDP-mannose + H2O + 2 NAD+ <=> GDP-D-mannuronate + 2 NADH + 2 H+ (R00880, EC 1.1.1.132). Catalysed by GDP-mannose 6-dehydrogenase: QF118_01765.
* alpha-D-Glucose 6-phosphate <=> D-Fructose 6-phosphate (R13199, EC 5.3.1.9). Catalysed by glucose-6-phosphate isomerase: pgi (QF118_14665).
* UDP-L-arabinose <=> UDP-L-arabinofuranose (R09009, EC 5.4.99.9). Catalysed by UDP-galactopyranose mutase: QF118_19635.
* N-Acetyl-D-glucosamine => N-Acetyl-alpha-D-glucosamine 1-phosphate. N-Acetyl-D-glucosamine + ATP <=> N-Acetyl-alpha-D-glucosamine 1-phosphate + ADP (R08968, EC 2.7.1.162, 2.7.1.-). Catalysed by N-acetylmuramate 1-kinase: QF118_03120.
* D-Fructose => D-Fructose 6-phosphate. ATP + D-Fructose <=> ADP + D-Fructose 6-phosphate (R00760, EC 2.7.1.4). Catalysed by fructokinase: QF118_07015.

## Modules complete in this genome
* UDP-Glc biosynthesis, Glc => UDP-Glc (M00549)
* dTDP-L-Rha biosynthesis, Glc-1P => dTDP-L-Rha (M00793)
* UDP-GlcNAc biosynthesis, prokaryotes, Fru-6P => UDP-GlcNAc (M00909)
* UDP-MurNAc biosynthesis, Fru-6P => UDP-MurNAc (M00995)
* UDP-GlcA/GalA biosynthesis, UDP-Glc => UDP-GlcA => UDP-GalA (M00999)
* UDP-Galf biosynthesis, UDP-Glc => UDP-Galf (M01004)
* GDP-Man biosynthesis, Fru-6P => GDP-Man (M01000)
